Lactobacillus sakei strain RI-493 (Tjmoutinho/Lactobacillus): D-Glutamine and D-glutamate metabolism
Organism: Latilactobacillus sakei
3 reactions and 2 genes.
The model file names no subsystems; reactions are grouped by the subsystem or pathway that their identifiers have in BiGG, VMH, KEGG or MetaCyc, so a group may be only a fragment of its pathway.

1. glutamate racemase (rxn00193_c), EC 5.1.1.3
   L-Glutamate <=> D-Glutamate  (cytosol)
   Genes: 1599__SBML_DOTASBML_DOT__peg_._1244

2. UDP-N-acetylmuramoyl-L-alanine:D-glutamate ligase(ADP-forming) (rxn02008_c), EC 6.3.2.9
   ATP + D-Glutamate + UDP-N-acetylmuramoyl-L-alanine => ADP + Phosphate + H+ + UDP-N-acetylmuramoyl-L-alanyl-D-glutamate  (cytosol)
   Genes: 1599__SBML_DOTASBML_DOT__peg_._402

3. UDP-N-acetylmuramate:L-alanine ligase (ADP-forming) (rxn02286_c), EC 6.3.2.8
   ATP + L-Alanine + UDP-MurNAc => ADP + Phosphate + H+ + UDP-N-acetylmuramoyl-L-alanine  (cytosol)

Genes: 1599__SBML_DOTASBML_DOT__peg_._402, 1599__SBML_DOTASBML_DOT__peg_._1244